Transport [m, mm] in Saccharomyces cerevisiae S288C
Subsystem of The Consensus Genome-Scale Metabolic Model of Yeast (hongzhonglu/digital_cell_course), a genome-scale metabolic model of Saccharomyces cerevisiae S288C. It holds 6 reactions and 3 genes.

- H+ [mitochondrion] <=> H+ [mitochondrial membrane]. H+ transport, mitochondrion-mitochondrial membrane, no gene assigned. MetaNetX MNXR100765.
- glycerol 3-phosphate [mitochondrion] <=> glycerol 3-phosphate [mitochondrial membrane]. glycerol 3-phosphate transport, mitochondrion-mitochondrial membrane, no gene assigned. MetaNetX MNXR100308.
- CMP [mitochondrion] <=> CMP [mitochondrial membrane]. CMP transport, mitochondrion-mitochondrial membrane, encoded by RIM2. MetaNetX MNXR96806.
- CTP [mitochondrion] <=> CTP [mitochondrial membrane]. CTP transport, mitochondrion-mitochondrial membrane, encoded by RIM2. MetaNetX MNXR96946.
- phosphate [mitochondrion] <=> phosphate [mitochondrial membrane]. phosphate transport, mitochondrion-mitochondrial membrane, encoded by PIC2 or MIR1. MetaNetX MNXR102871.
- diphosphate [mitochondrion] <=> diphosphate [mitochondrial membrane]. diphosphate transport, mitochondrion-mitochondrial membrane, no gene assigned. MetaNetX MNXR103112.